AGORA2 Escherichia coli KTE233: Xenobiotics metabolism
Organism: Escherichia coli KTE233
35 reactions and 39 genes.

- 2-Aryl-2-methylmalonate + H+ <=> 2-Arylpropionate + CO2 in the cytosol. 2-Aryl-2-methylmalonate carboxy-lyase, encoded by A191_RS20965 or WP_001283490.1.
- Aldophosphamide + H+ + NADH <=> Alcophosphamide + NAD+ in the cytosol. alcophosphamide:NAD+ oxidoreductase, encoded by A191_RS08755 or A191_RS04665 or WP_000855625.1 or WP_001058802.1 or A191_RS11085 or A191_RS03440.
- H2O + NAD+ + o-Formylbenzoic acid <=> 2 H+ + NADH + Phthalate in the cytosol. 2-carboxybenzaldehyde dehydrogenase, encoded by WP_000799956.1 or A191_RS15400.
- Cyclohexylamine + H2O + O2 => Cyclohexanone + Hydrogen peroxide + Ammonium in the cytosol. Cyclohexylamine:oxygen oxidoreductase (deaminating), encoded by WP_001094499.1 or A191_RS20015.
- (1-Hydroxycyclohexan-1-yl)acetyl-CoA <=> Acetyl-CoA + Cyclohexanone + H+ in the cytosol. (1-Hydroxycyclohexan-1-yl)acetyl-CoA cyclohexanone-lyase, encoded by A191_RS08630 or WP_001013515.1 or A191_RS08890 or WP_001548228.1.
- cis-3-Chloro-2-propene-1-ol + NAD+ <=> cis-3-Chloroallyl aldehyde + H+ + NADH in the cytosol. cis-3-Chloro-2-propene-1-ol:NAD+ oxidoreductase, encoded by A191_RS08755 or WP_000855625.1 or A191_RS04665 or A191_RS11085 or WP_001058802.1 or A191_RS03440.
- Cephalosporin C + H2O <=> Acetate + Deacetylcephalosporin C + H+ in the cytosol. Cephalosporin-C acetylhdrolase, encoded by WP_001491412.1.
- 3,4-Dichloroaniline + Malonyl-CoA <=> N-(3,4-Dichlorophenyl)-malonamate + CoA in the cytosol. Malonyl-CoA:3,4-dichloroaniline N-malonyltransferase, encoded by A191_RS03515 or WP_001548541.1.
- Dichloromethane + H2O <=> 2 Hydrochloric Acid + formaldehyde in the cytosol. Dichloromethane chloride-lyase (chloride-hydrolysing), encoded by A191_RS13610 or A191_RS17375 or WP_000281680.1.
- formaldehyde + Mycothiol + NAD+ <=> H+ + NADH + S-Formylmycothiol in the cytosol. formaldehyde:NAD+ oxidoreductase (mycothiol-formylating), encoded by WP_000799956.1 or A191_RS15400.
- 5,6-Dihydro-5-fluorouracil + H2O <=> alpha-Fluoro-beta-ureidopropionic acid + H+ in the cytosol. 5,6-dihydro-5-fluorouracil amidohydrolase, encoded by A191_RS11670.
- 5-Deoxy-5-fluorocytidine + H2O + H+ <=> 5-Deoxy-5-fluorouridine + Ammonium in the cytosol. 5-deoxy-5-fluorocytidine aminohydrolase, encoded by A191_RS07840.
- 2,5-Dioxopiperazine + H2O <=> Glycylglycine in the cytosol. 2,5-Dioxopiperazine amidohydrolase, encoded by WP_001548700.1.
- 5-Fluorodeoxyuridine + ATP <=> 5-Fluorodeoxyuridine monophosphate + ADP in the cytosol. ATP:5-fluorodeoxyuridine 5-phosphotransferase, encoded by WP_001173673.1.
- 5-Fluorouridine + ATP <=> 5-Fluorouridine monophosphate + ADP in the cytosol. ATP:5-fluorouridine 5-phosphotransferase, encoded by A191_RS18770 or WP_000808374.1.
- 5-Fluorouracil + H+ + 5-Phospho-alpha-D-ribose 1-diphosphate <=> 5-Fluorouridine monophosphate + Diphosphate in the cytosol. 5-fluorouridine monophosphate:diphosphate phospho-alpha-D-ribosyl-transferase, encoded by WP_000334220.1 or A191_RS21210.
- ATP + Guanidinoethyl methyl phosphate <=> ADP + H+ + N-Phosphoguanidinoethyl methyl phosphate in the cytosol. ATP:guanidinoethyyl-methyl-phosphate phosphotransferase, encoded by A191_RS20385 or WP_000529576.1.
- 4-Hydroxybenzoylformate + H+ <=> 4-Hydroxybenzaldehyde (iJN746) + CO2 in the cytosol. 4-Hydroxybenzoylformate carboxy-lyase, encoded by A191_RS01795.
- Chloral Hydrate + H+ + NADH => Trichloroethanol + H2O + NAD+ in the cytosol. Trichloroethanol:NAD+ Oxidoreductase (EC 1.1.1.1), encoded by A191_RS03440 or WP_001058802.1 or A191_RS11085 or A191_RS04665 or WP_000855625.1 or A191_RS08755. KEGG R07105.
- 2-Hydroxy-4-hydroxymethyl-benzaldehyde + H2O + NAD+ <=> 4-Hydroxymethylsalicylate + 2 H+ + NADH in the cytosol. 4-Hydroxymethylsalicylaldehyde: NAD+ Oxidoreductase, encoded by A191_RS15400 or WP_000799956.1.
- 1-Hydroxy-2-naphthaldehyde + H2O + NAD+ <=> 1-Hydroxy-2-naphthoate + 2 H+ + NADH in the cytosol. 1-Hydroxy-2-naphthaldehyde: NAD+ Oxidoreductase, encoded by WP_000799956.1 or A191_RS15400.
- 6-Oxo-2-hydroxycyclohexane-1-carboxyl-CoA + H2O <=> 3-Hydroxypimelyl-CoA + H+ in the cytosol. 2-hydroxy-6-oxocyclohexane-1-carbonyl-CoA hydrolase (decyclizing), encoded by A191_RS21980 or A191_RS08615.
- 4-Hydroxy-5-phenyltetrahydro-1,3-oxazin-2-one + NAD+ <=> 5-Phenyl-1,3-oxazinane-2,4-dione + H+ + NADH in the cytosol. 4-hydroxy-5-phenyltetrahydro-1,3-oxazin-2-one:NAD+ oxidoreductase, encoded by WP_000855625.1 or A191_RS04665 or A191_RS08755 or A191_RS03440 or A191_RS11085 or WP_001058802.1.
- 3-Isopropylbut-3-enoyl-CoA + H2O <=> 3-Isopropylbut-3-enoic acid + CoA + 2 H+ in the cytosol. 3-Isopropylbut-3-enoyl-CoA thioesterase, encoded by A191_RS08615 or A191_RS21980.
- 2-Oxocyclohexane-1-carbonyl-CoA + H2O <=> 2 H+ + Pimeloyl-CoA in the cytosol. 2-Ketocyclohexane-1-carboxyl-CoA Hydrolase, encoded by A191_RS08615 or A191_RS21980.
- ATP + Deoxy-5-methylcytidylate <=> 5-Methyldeoxycytidine diphosphate + ADP in the cytosol. ATP:5-methyldeoxycytidine-5-phosphate phosphotransferase, encoded by WP_000224573.1.
- H2O + 2-Hydroxy-3-methylbenzaldehyde + NAD+ <=> 3-Methylsalicylate + 2 H+ + NADH in the cytosol. 3-Methylsalicylaldehyde: NAD+ Oxidoreductase, encoded by A191_RS15400 or WP_000799956.1.
- 1-Naphthaldehyde + H2O + NAD+ <=> alpha-Naphthoic acid + 2 H+ + NADH in the cytosol. 1-Naphthaldehyde: NAD+ Oxidoreductase, encoded by WP_000799956.1 or A191_RS15400.
- 2-Naphthaldehyde + H2O + NAD+ <=> beta-Naphthoic acid + 2 H+ + NADH in the cytosol. 2-Naphthaldehyde: NAD+ Oxidoreductase, encoded by WP_000799956.1 or A191_RS15400.
- H2O + Penicillin <=> H+ + Penicilloic acid in the cytosol. Penicillin hydrolase, encoded by A191_RS11670.
- H2O + Penicillin G => Benzylpenicilloic acid + H+ in the cytosol. Penicillin G Hydrolase, encoded by A191_RS11670.
- 2-Phenyl-1,3-propanediol monocarbamate + NAD+ <=> 3-Carbamoyl-2-phenylpropionaldehyde + H+ + NADH in the cytosol. 2-phenyl-1,3-propanediol monocarbamate:NAD+ oxidoreductase, encoded by A191_RS04665 or WP_000855625.1 or A191_RS08755 or A191_RS03440 or WP_001058802.1 or A191_RS11085.
- NAD+ + trans-3-Chloro-2-propene-1-ol <=> H+ + NADH + trans-3-Chloroallyl aldehyde in the cytosol. trans-3-Chloro-2-propene-1-ol:NAD+ oxidoreductase, encoded by A191_RS03440 or WP_001058802.1 or A191_RS11085 or A191_RS04665 or WP_000855625.1 or A191_RS08755.
- 6-Thioinosine 5-monophosphate + H2O + NAD+ <=> 6-Thioxanthine 5-monophosphate + H+ + NADH in the cytosol. 6-thioinosine 5-monophosphate:NAD+ oxidoreductase, encoded by WP_001299507.1.
- ATP + Viomycin <=> ADP + H+ + O-Phosphoviomycin in the cytosol. ATP:viomycin O-phosphotransferase, encoded by WP_000002907.1 or A191_RS12510.

Genes: A191_RS20965, WP_001283490.1, A191_RS08755, A191_RS04665, WP_000855625.1, WP_001058802.1, A191_RS11085, A191_RS03440, WP_000799956.1, A191_RS15400, WP_001094499.1, A191_RS20015, WP_001491412.1, A191_RS03515, WP_001548541.1, A191_RS13610, A191_RS17375, WP_000281680.1, A191_RS11670, A191_RS07840, WP_001548700.1, WP_001173673.1, A191_RS18770, WP_000808374.1, WP_000334220.1, A191_RS21210, A191_RS20385, WP_000529576.1, A191_RS01795, A191_RS08630, WP_001013515.1, A191_RS08890, WP_001548228.1, A191_RS21980, A191_RS08615, WP_000224573.1, WP_001299507.1, WP_000002907.1, A191_RS12510